L-lysine biosynthesis II in an organism or community that the file does not name
Subsystem of SRR22360822_bin.19 (ParkinsonLab/Chicken_microbiome), a genome-scale metabolic model of an organism or community that the file does not name. It holds 4 reactions and 4 genes.

- Pyruvate + L-Aspartate4-semialdehyde -> H2O + H+ + (2S,4S)-4-Hydroxy-2,3,4,5-tetrahydrodipicolinate in the cytosol. L-Aspartate-4-semialdehyde hydro-lyase (adding pyruvate and cyclizing) (EC 4.3.3.7, 4.2.1.52), encoded by k141_75926_6013_5141.
- H+ + NADH + (2S,4S)-4-Hydroxy-2,3,4,5-tetrahydrodipicolinate -> H2O + NAD + tetrahydrodipicolinate in the cytosol. 2,3,4,5-Tetrahydrodipicolinate:NAD+ oxidoreductase (EC 1.17.1.8, 1.3.1.26), encoded by k141_100596_3020_3766 or k141_190026_6_692.
- H+ + NADPH + (2S,4S)-4-Hydroxy-2,3,4,5-tetrahydrodipicolinate -> H2O + NADP + tetrahydrodipicolinate in the cytosol. 2,3,4,5-Tetrahydrodipicolinate:NADP+ oxidoreductase (EC 1.17.1.8, 1.3.1.26), encoded by k141_100596_3020_3766 or k141_190026_6_692.
- LL-2,6-Diaminopimelate <-> meso-2,6-Diaminopimelate in the cytosol. LL-2,6-Diaminoheptanedioate 2-epimerase (EC 5.1.1.7), encoded by k141_177416_1087_1902.